Exchange and demand reactions in an organism or community that the file does not name
Subsystem of NP_bin_48_pep (JianfengLiu1/Biohydrogen_GEMs_iMeta), a genome-scale metabolic model of an organism or community that the file does not name. It holds 145 reactions.

Boundary reactions, extracellular space, leaves the system: Meso-2,6-Diaminoheptanedioate; 3 AMP; 6-Phospho-D-gluconate; Acetaldehyde; N-Acetyl-D-glucosamine; N-Acetyl-D-mannosamine; R Acetoin; Ala L asp L; Ala L glu L; Ala-L-Thr-L; L-Alanine; Ala-Gln; Ala-His; Ala-Leu; D-Alanyl-D-alanine; L-alanylglycine; L-Arabinose; Arbutin 6-phosphate; Arbutin; L-Arginine; Biotin; Benzoate; Cellobiose; Cys Gly; Carboxymycobactin T (R=8 carbon, final carbon is carboxyl group); CMP; CO2; Coenzyme A; Deoxyribose; DTMP; Flavin adenine dinucleotide oxidized; Iron(III) chelated carboxymycobactin T (R=8 carbon, final carbon is carboxyl group); Ferrypyoverdine P putida KT2440 specific; Folate; D-Fructose; Glycerophosphoglycerol; D-Galactose; Galactitol; D-Glucosamine; D-Glucose; Gly asn L; Gly asp L; Gly-Cys; Gly-Gln; Gly glu L; Gly-Leu; Gly-Met; Gly-Phe; Gly pro L C7H12N2O3; Gly-Tyr; Glycerol 3-phosphate; Glycine-glycine-glutamine tripeptide; Guanine; L-Isoleucine; Indole; Myo-Inositol; Lactose; L-Leucine; Lipoate; Lysine-glutamine-glycine tripeptide; L-Malate; Maltose; Maltotriose; D-Mannose; Melibiose; Met L ala L C8H16N2O3S; D-Methionine; L-Methionine; D-Mannitol; (2R,4S)-2-methyl-2,3,3,4-tetrahydroxytetrahydrofuran; Nicotinate; Nicotinamide; O2; Octadecanoate (n-C18:0); Ornithine; Protoheme; Proline-histidine-glutamine tripeptide; Putrescine; Pyridoxine; Pyoverdine P putida specific; D-Ribose; Riboflavin C17H20N4O6; L-Rhamnose; D-Sorbitol; Serine-glutamine-glycine tripeptide; Succinate; Taurine; Thiamin; L-Threonine; Thymine; Alpha,alpha'-Trehalose 6-phosphate; Trehalose; Undecaprenyl phosphate; Uracil; L-Valine; D-Xylose; L-Histidine; D-Galacturonate; L-Tryptophan; L-Tyrosine; GLCN; Glycerol; Methanol; Coniferol; Formate; L-Aspartate; Glycine; L-Serine; Acetate; Pyruvate; L-Cysteine; Methanamine; L-Asparagine; L-Proline; Oxalate; Sucrose; L-Lysine; L-Phenylalanine; Xylan; L-Glutamate; L-Glutamine.

Boundary reactions, extracellular space, both ways: Calcium; Chloride; Co2+; Copper; Fe2+; Iron (Fe3+); H2O; Hydrogen sulfide; H+; Potassium; Magnesium; Manganese; Sodium; Ammonium; Nitrite; Phosphate; Zinc.

Boundary reactions, cytosol, leaves the system: Aminoacetaldehyde; Heme O C49H56FeN4O5; 4-hydroxy-5-methyl-3(2H)-furanone; Lipoate (protein bound); (2R,4S)-2-methyl-2,3,3,4-tetrahydroxytetrahydrofuran; Glycolaldehyde.

Boundary reactions, cytosol, both ways: Sulfate.